One subsystem of AGORA2 Salmonella enterica subsp enterica serovar Enteritidis str CDC 2010K 1747, a genome-scale metabolic model of Salmonella enterica subsp enterica serovar Enteritidis str CDC 2010K 1747, version 2.01: 30 reactions and 24 genes.

1. 3-deoxy-D-manno-octulosonic-acid 8-phosphate synthease, reversible, EC 2.5.1.55
   D-Arabinose 5-phosphate + H2O + Phosphoenolpyruvate ⇌ 3-Deoxy-D-manno-octulosonate 8-phosphate + phosphate  (cytosol)
   Genes: SEEE1747_RS35380

2. 3-deoxy-manno-octulosonate-8-phosphatase, EC 3.1.3.45
   H2O + 3-Deoxy-D-manno-octulosonate 8-phosphate → 3-Deoxy-D-manno-2-octulosonate + phosphate  (cytosol)
   Genes: SEEE1747_RS46150

3. 3-deoxy-manno-octulosonate cytidylyltransferase, EC 2.7.7.38
   CTP + 3-Deoxy-D-manno-2-octulosonate → CMP-3-deoxy-D-manno-octulosonate + Diphosphate  (cytosol)
   Genes: SEEE1747_RS33585

4. 3-deoxy-D-manno-octulosonic acid transferase, EC 2.4.99.13
   CMP-3-deoxy-D-manno-octulosonate + KDO-lipid IV(A) ⇌ CMP + H+ + KDO(2)-lipid IV(A)  (cytosol)

5. Endotoxin Synthesis (lauroyl transferase), EC 2.3.1.-
   Dodecanoyl-ACP (n-C12:0ACP) + KDO(2)-lipid IV(A) → acyl carrier protein + KDO(2)-lipid IV(A) with laurate  (cytosol)
   Genes: SEEE1747_RS38530 or SEEE1747_RS34695 or SEEE1747_RS31965

6. Endotoxin Synthesis (myristoyl transferase), EC 2.3.1.-
   KDO(2)-lipid IV(A) with laurate + Myristoyl-ACP (n-C14:0ACP) → acyl carrier protein + KDO(2)-lipid (A)  (cytosol)

7. heptosyltransferase I (LPS core synthesis), EC 2.4.1.-
   ADP-L-glycero-D-manno-heptose + KDO(2)-lipid (A) → ADP + H+ + heptosyl-kdo2-lipidA  (cytosol)
   Genes: SEEE1747_RS31685

8. heptosyltransferase II (LPS core synthesis), EC 2.4.1.-
   ADP-L-glycero-D-manno-heptose + heptosyl-kdo2-lipidA → ADP + H+ + heptosyl-heptosyl-kdo2-lipidA  (cytosol)
   Genes: SEEE1747_RS31690

9. LPS heptose kinase I (LPS core synthesis), EC 2.7.1.166
   ATP + heptosyl-heptosyl-kdo2-lipidA → ADP + H+ + phospho-heptosyl-heptosyl-kdo2-lipidA  (cytosol)
   Genes: SEEE1747_RS31640

10. heptosyltransferase III (LPS core synthesis), EC 2.4.1.-
   ADP-L-glycero-D-manno-heptose + phospho-heptosyl-heptosyl-kdo2-lipidA → ADP + H+ + heptosyl-phospho-heptosyl-heptosyl-kdo2-lipidA  (cytosol)
   Genes: SEEE1747_RS31630

11. LPS heptose kinase II (LPS core synthesis), EC 2.7.1.167
   ATP + heptosyl-phospho-heptosyl-heptosyl-kdo2-lipidA → ADP + H+ + phospho-heptosyl-phospho-heptosyl-heptosyl-kdo2-lipidA  (cytosol)
   Genes: SEEE1747_RS31665

12. 3-deoxy-D-manno-octulosonic acid transferase III (LPS core biosynthesis), EC 2.4.99.12
   CMP-3-deoxy-D-manno-octulosonate + phospho-heptosyl-phospho-heptosyl-heptosyl-kdo2-lipidA → CMP + H+ + kdo-phospho-heptosyl-phospho-heptosyl-heptosyl-kdo2-lipidA  (cytosol)
   Genes: SEEE1747_RS31670

13. rhamnosyltransferase I (LPS core biosynthesis), EC 2.4.1.-
   dTDP-L-rhamnose + kdo-phospho-heptosyl-phospho-heptosyl-heptosyl-kdo2-lipidA → dTDP + H+ + inner core oligosaccharide lipid A (E coli)  (cytosol)

14. glucosyltransferase I (LPS core synthesis), EC 2.4.1.-
   inner core oligosaccharide lipid A (E coli) + UDPglucose → glucosyl-inner core oligosaccharide lipid A + H+ + UDP  (cytosol)
   Genes: SEEE1747_RS31635

15. galactosyltransferase I (LPS core synthesis), EC 2.4.1.-
   glucosyl-inner core oligosaccharide lipid A + UDPglucose → galactosyl-glucosyl-inner core oligosaccharide lipid A + H+ + UDP  (cytosol)
   Genes: SEEE1747_RS31650

16. glucosyltransferase II (LPS core synthesis), EC 2.4.1.-
   galactosyl-glucosyl-inner core oligosaccharide lipid A + UDPglucose → glucosyl-galactosyl-glucosyl-inner core oligosaccharide lipid A + H+ + UDP  (cytosol)
   Genes: SEEE1747_RS48690

17. glucosyltransferase III (LPS core synthesis), EC 2.4.1.-
   glucosyl-galactosyl-glucosyl-inner core oligosaccharide lipid A + UDPglucose → glucosyl-glucosyl-galactosyl-glucosyl-inner core oligosaccharide lipid A + H+ + UDP  (cytosol)

18. heptosyltransferase IV (LPS core synthesis), EC 2.4.1.56
   ADP-L-glycero-D-manno-heptose + glucosyl-glucosyl-galactosyl-glucosyl-inner core oligosaccharide lipid A → ADP + core oligosaccharide lipid A + H+  (cytosol)
   Genes: SEEE1747_RS31675

19. 3-deoxy-D-manno-octulosonic acid transferase, EC 2.4.99.12
   CMP-3-deoxy-D-manno-octulosonate + 2,3,23-Tetrakis(beta-hydroxymyristoyl)-D-glucosaminyl-1,6-beta-D-glucosamine 1,4-bisphosphate → CMP + H+ + KDO-lipid IV(A)  (cytosol)

20. sedoheptulose 7-phosphate isomerase (reversible), EC 5.3.1.-
   Sedoheptulose 7-phosphate ⇌ D-Glycero-D-manno-heptose 7-phosphate  (cytosol)

21. D-glycero-D-manno-heptose 7-phosphate kinase, EC 2.7.1.167, 2.7.7.70
   ATP + D-Glycero-D-manno-heptose 7-phosphate → ADP + D-Glycero-D-manno-heptose 1,7-bisphosphate + H+  (cytosol)

22. D-glycero-D-manno-heptose 1,7-bisphosphate phosphatase, EC 3.1.3.82, 3.1.3.83
   D-Glycero-D-manno-heptose 1,7-bisphosphate + H2O → D-Glycero-D-manno-heptose 1-phosphate + phosphate  (cytosol)
   Genes: SEEE1747_RS27000

23. D-glycero-D-manno-hepose 1-phosphate adenyltransferase, EC 2.7.1.167, 2.7.7.70
   ATP + D-Glycero-D-manno-heptose 1-phosphate + H+ → ADP-D-glycero-D-manno-heptose + Diphosphate  (cytosol)

24. ADP-D-glycero-D-manno-heptose epimerase, EC 5.1.3.20
   ADP-D-glycero-D-manno-heptose → ADP-L-glycero-D-manno-heptose  (cytosol)
   Genes: SEEE1747_RS31695

25. dTDP-4-dehydrorhamnose reductase, reversible, EC 1.1.1.133
   dTDP-4-dehydro-6-deoxy-L-mannose(2-) + H+ + NADPH ⇌ dTDP-L-rhamnose + NADP+  (cytosol)
   Genes: SEEE1747_RS28615

26. UDP-3-O-acetylglucosamine deacetylase, EC 3.5.1.108
   H2O + UDP-3-O-(3-hydroxytetradecanoyl)-N-acetylglucosamine → Acetate + UDP-3-O-(3-hydroxytetradecanoyl)-D-glucosamine  (cytosol)
   Genes: SEEE1747_RS27590

27. UDP-3-O-(3-hydroxymyristoyl)glucosamine acyltransferase, EC 2.3.1.191
   (R)-3-Hydroxytetradecanoyl-[acyl-carrier protein] + UDP-3-O-(3-hydroxytetradecanoyl)-D-glucosamine → acyl carrier protein + H+ + UDP-2,3-bis(3-hydroxytetradecanoyl)glucosamine  (cytosol)
   Genes: SEEE1747_RS27110

28. Lipid A disaccaride synthase, EC 2.4.1.182
   2,3-Bis(3-hydroxytetradecanoyl)-beta-D-glucosaminyl 1-phosphate + UDP-2,3-bis(3-hydroxytetradecanoyl)glucosamine → H+ + Lipid A Disaccharide + UDP  (cytosol)
   Genes: SEEE1747_RS27095

29. Tetraacyldisaccharide 4kinase, EC 2.7.1.130
   ATP + Lipid A Disaccharide → ADP + H+ + 2,3,23-Tetrakis(beta-hydroxymyristoyl)-D-glucosaminyl-1,6-beta-D-glucosamine 1,4-bisphosphate  (cytosol)
   Genes: SEEE1747_RS33570

30. UDP-sugar hydrolase, EC 3.6.1.45
   H2O + UDP-2,3-bis(3-hydroxytetradecanoyl)glucosamine → 2 H+ + 2,3-Bis(3-hydroxytetradecanoyl)-beta-D-glucosaminyl 1-phosphate + UMP  (cytosol)
   Genes: SEEE1747_RS29945

Genes: SEEE1747_RS31695, SEEE1747_RS38530, SEEE1747_RS34695, SEEE1747_RS31965, SEEE1747_RS31650, SEEE1747_RS31635, SEEE1747_RS48690, SEEE1747_RS27000, SEEE1747_RS31640, SEEE1747_RS31665, SEEE1747_RS31685, SEEE1747_RS31690, SEEE1747_RS31630, SEEE1747_RS31675, SEEE1747_RS33585, SEEE1747_RS46150, SEEE1747_RS35380, SEEE1747_RS27095, SEEE1747_RS31670, SEEE1747_RS28615, SEEE1747_RS33570, SEEE1747_RS27110, SEEE1747_RS27590, SEEE1747_RS29945

Subsystem: Lipopolysaccharide biosynthesis